Nitrotoluene degradation in Enterococcus faecalis DENG1
Subsystem of 1287066.3 (emmamglass/PATHGENN), a genome-scale metabolic model of Enterococcus faecalis DENG1. It holds 3 reactions and 2 genes.
The model file names no subsystems; reactions are grouped by the subsystem or pathway that their identifiers have in BiGG, VMH, KEGG or MetaCyc, so a group may be only a fragment of its pathway.
The model names genes by KEGG entries, such as psec:CCOS191_2117. These are probably homologs, not this organism's own genes.

1. rxn07804 (rxn07804_c), EC 1.-.-.-
   Trinitrotoluene + 2 NADPH + 2 H+ ⇌ 4-Hydroxylamino-2,6-dinitrotoluene + H2O + 2 NADP  (cytosol)
   Genes: psec:CCOS191_2117 or orm:HTY61_16485

2. rxn07807 (rxn07807_c), EC 1.-.-.-
   2 NADH + 2 H+ + Trinitrotoluene ⇌ H2O + 2 NAD + 4-Hydroxylamino-2,6-dinitrotoluene  (cytosol)
   Genes: psec:CCOS191_2117 or orm:HTY61_16485

3. rxn07832 (rxn07832_c), EC 1.-.-.-
   2 NADH + 2 H+ + Trinitrotoluene ⇌ 2-Hydroxylamino-4,6-dinitrotoluene + H2O + 2 NAD  (cytosol)
   Genes: psec:CCOS191_2117 or orm:HTY61_16485